ABC transporters - Variovorax paradoxus EPS
KEGG pathway vpe02010
Organism: Variovorax paradoxus EPS (Prokaryotes > Bacteria > Betaproteobacteria > Variovorax)
Genes are placed on KEGG's reference pathway by orthology. The organism may not use every step.
Class: Environmental Information Processing > Membrane transport

Interactions and regulation (reference wiring, genes placed by orthology):
Key: -> activation, -| inhibition, => induced expression, =| repressed expression, --- binding, -+- dissociation, ..> indirect effect, -/- lost interaction, ... state change.
Sulfate/Thiosulfate is linked to the complex of Varpa_2698 [cysA] + Varpa_2697 [cysW] + Varpa_2696 [cysU] + Varpa_2695 [cysP] (relation type not given)
Orthophosphate is linked to the complex of Varpa_2492 [pstB] + Varpa_2491 [pstA] + Varpa_2490 [pstC] + Varpa_2489 [pstS] (relation type not given)
Tungstate is linked to the complex of Varpa_3626 [tupB] + Varpa_3625 [tupA] (relation type not given)
Nitrate/Nitrite/Cyanate is linked to the complex of Varpa_4039 [nrtC] + Varpa_4038 [nrtB] + Varpa_4037 [nrtA] (relation type not given)
Orthophosphoric monoester is linked to the complex of Varpa_2140 [phnC]/Varpa_4728 [phnC] + Varpa_2141 [phnE]/Varpa_4729 [phnE]/Varpa_4730 [phnE] + Varpa_0549 [phnD] group (Varpa_0549 [phnD], Varpa_2139 [phnD], Varpa_4727 [phnD], Varpa_0550 [phnD]) (relation type not given)
Lipopolysaccharide is linked to the complex of Varpa_0791 [wzt] + Varpa_0792 [wzm] (relation type not given)
Taurine is linked to the complex of Varpa_4431 [tauB] + Varpa_4430 [tauC] + Varpa_4432 [tauA] (relation type not given)
Alkanesulfonate is linked to the complex of Varpa_2674 [ssuB] group (Varpa_2674 [ssuB], Varpa_1041 [ssuB], Varpa_2510 [ssuB], Varpa_2475 [ssuB]) + Varpa_2672 [ssuC] group (Varpa_2672 [ssuC], Varpa_1042 [ssuC], Varpa_2511 [ssuC], Varpa_2476 [ssuC]) + Varpa_4473 [ssuA] group (Varpa_4473 [ssuA], Varpa_2670 [ssuA], Varpa_2673 [ssuA], Varpa_4476 [ssuA], Varpa_4478 [ssuA], Varpa_2509 [ssuA], Varpa_1040 [ssuA], Varpa_2477 [ssuA]) (relation type not given)
L-Glutamate/L-Aspartate is linked to the complex of Varpa_0855 [gltL] + Varpa_0853 [gltJ] + Varpa_0854 [gltK] + Varpa_0852 [gltI]/Varpa_1693 [gltI] (relation type not given)
Lipo-oligosaccharide is linked to the complex of Varpa_5647 [nodI] + Varpa_5648 [nodJ] (relation type not given)
Fe3+ is linked to the complex of Varpa_1183 [afuC] group (Varpa_1183 [afuC], Varpa_1734 [afuC], Varpa_1138 [afuC], Varpa_4277 [afuC], Varpa_2117 [afuC]) + Varpa_2116 [afuB] group (Varpa_2116 [afuB], Varpa_1182 [afuB], Varpa_1733 [afuB], Varpa_1139 [afuB], Varpa_4276 [afuB]) + Varpa_2115 [afuA] group (Varpa_2115 [afuA], Varpa_1181 [afuA], Varpa_1735 [afuA], Varpa_1136 [afuA], Varpa_4275 [afuA], Varpa_5671 [afuA]) (relation type not given)
Molybdate is linked to the complex of Varpa_4736 [modC] + Varpa_4738 [modB] + Varpa_4737 [modA]/Varpa_2576 [modA]/Varpa_3572 [modA] (relation type not given)
L-Amino acid is linked to the complex of Varpa_3217 [aapM] + Varpa_3218 [aapQ] + Varpa_3219 [aapJ] (relation type not given)
Lipoprotein is linked to the complex of Varpa_1291 [lolD] + Varpa_1290 [lolC_E_F] (relation type not given)
Lipopolysaccharide is linked to the complex of Varpa_0483 [lptB] + Varpa_2827 [lptG] + Varpa_2828 [lptF] (relation type not given)
Maltose/Maltodextrin is linked to Varpa_1194 [malK] group (Varpa_1194 [malK], Varpa_3485 [msmX], Varpa_4067 [msmX], Varpa_5384 [msmX], Varpa_4258 [msmX]) (relation type not given)
Betaine/Choline/L-Proline is linked to the complex of Varpa_3411 [proV] + Varpa_3412 [proW] + Varpa_3413 [proX] (relation type not given)
Betaine/Choline/L-Proline is linked to Varpa_1906 [opuC] (relation type not given)
Galactose oligosaccharide/Cyclomaltodextrin/Maltodextrin is linked to Varpa_1194 [malK] group (relation type not given)
L-Valine/L-Leucine/L-Isoleucine is linked to the complex of Varpa_0158 [livF] group (Varpa_0158 [livF], Varpa_0096 [livF], Varpa_0214 [livF], Varpa_0381 [livF], Varpa_0820 [livF], Varpa_3475 [livF], Varpa_3441 [livF], Varpa_3808 [livF], Varpa_5617 [livF], Varpa_1663 [livF], Varpa_1320 [livF], Varpa_2104 [livF], Varpa_3187 [livF], Varpa_1392 [livF], Varpa_1749 [livF], Varpa_5405 [livF], Varpa_4001 [livF], Varpa_1924 [livF], Varpa_5715 [livF]) + Varpa_1321 [livG] group (Varpa_1321 [livG], Varpa_1662 [livG], Varpa_0097 [livG], Varpa_0159 [livG], Varpa_0213 [livG], Varpa_0382 [livG], Varpa_5710 [livG], Varpa_5618 [livG], Varpa_2108 [livG], Varpa_0819 [livG], Varpa_1391 [livG], Varpa_1748 [livG], Varpa_1923 [livG], Varpa_3188 [livG], Varpa_5406 [livG], Varpa_3443 [livG], Varpa_3479 [livG], Varpa_3807 [livG], Varpa_4002 [livG]) + Varpa_3806 [livM] group (Varpa_3806 [livM], Varpa_0160 [livM], Varpa_0098 [livM], Varpa_0383 [livM], Varpa_0818 [livM], Varpa_3477 [livM], Varpa_3439 [livM], Varpa_5619 [livM], Varpa_2106 [livM], Varpa_3189 [livM], Varpa_1390 [livM], Varpa_1747 [livM], Varpa_5407 [livM], Varpa_3997 [livM], Varpa_1922 [livM], Varpa_5713 [livM]) + Varpa_0099 [livH] group (Varpa_0099 [livH], Varpa_0161 [livH], Varpa_0212 [livH], Varpa_0384 [livH], Varpa_5712 [livH], Varpa_5620 [livH], Varpa_2107 [livH], Varpa_0817 [livH], Varpa_1389 [livH], Varpa_1322 [livH], Varpa_1746 [livH], Varpa_1921 [livH], Varpa_5408 [livH], Varpa_3190 [livH], Varpa_3440 [livH], Varpa_3478 [livH], Varpa_3805 [livH], Varpa_3998 [livH], Varpa_1661 [livH]) + Varpa_0090 [livK] group (Varpa_0090 [livK], Varpa_0100 [livK], Varpa_0162 [livK], Varpa_0211 [livK], Varpa_0385 [livK], Varpa_5714 [livK], Varpa_2105 [livK], Varpa_0816 [livK], Varpa_0845 [livK], Varpa_1323 [livK], Varpa_1656 [livK], Varpa_1745 [livK], Varpa_1920 [livK], Varpa_5409 [livK], Varpa_3191 [livK], Varpa_3192 [livK], Varpa_3445 [livK], Varpa_3476 [livK], Varpa_2832 [livK], Varpa_3804 [livK], Varpa_3999 [livK], Varpa_4000 [livK], Varpa_4033 [livK], Varpa_5950 [livK], Varpa_5615 [livK], Varpa_1657 [livK], Varpa_1660 [livK], Varpa_2587 [livK], Varpa_5458 [livK]) (relation type not given)
Melibiose/Raffinose/Isomaltotriose is linked to Varpa_3485 [msmX] group (Varpa_3485 [msmX], Varpa_4067 [msmX], Varpa_5384 [msmX], Varpa_4258 [msmX]) (relation type not given)
Mannitol/D-Sorbitol is linked to the complex of Varpa_1194 [malK] group + Varpa_1193 [smoG] + Varpa_1192 [smoF] + Varpa_1191 [smoE] (relation type not given)
D-Methionine is linked to the complex of Varpa_4376 [metN] + Varpa_4375 [metI] + Varpa_4374 [metQ]/Varpa_4377 [metQ] (relation type not given)
Urea is linked to the complex of Varpa_4647 [urtE]/Varpa_3562 [urtE] + Varpa_3563 [urtD]/Varpa_4648 [urtD] + Varpa_3564 [urtC]/Varpa_4649 [urtC] + Varpa_4650 [urtB]/Varpa_3565 [urtB] + Varpa_3566 [urtA]/Varpa_4651 [urtA] (relation type not given)
Sucrose/Maltose/alpha,alpha-Trehalose is linked to Varpa_3485 [msmX] group (relation type not given)
Dipeptide/Heme/5-Aminolevulinate is linked to the complex of Varpa_0424 [dppF] + Varpa_0423 [dppD] + Varpa_0422 [dppC] + Varpa_0421 [dppB] + Varpa_0425 [dppA] (relation type not given)
alpha,alpha-Trehalose/Maltose is linked to Varpa_1194 [malK] (relation type not given)
Glutathione is linked to the complex of Varpa_2624 [gsiA] + Varpa_2621 [gsiD] + Varpa_2622 [gsiC] + Varpa_2623 [gsiB] (relation type not given)
Cellobiose is linked to Varpa_3485 [msmX] group (relation type not given)
alpha-1,5-L-Arabinobiose/alpha-1,5-L-Arabinotriose/alpha-1,5-L-Arabinotetraose is linked to Varpa_3485 [msmX] group (relation type not given)
Chitobiose is linked to Varpa_3485 [msmX] group (relation type not given)
Phospholipid is linked to the complex of Varpa_0309 [mlaF]/Varpa_1240 [mlaF] + Varpa_0310 [mlaE]/Varpa_1241 [mlaE] + Varpa_1244 [mlaC] + Varpa_0308 [mlaD]/Varpa_1242 [mlaD] + Varpa_1245 [mlaB] (relation type not given)
D-Glucose/D-Mannose is linked to Varpa_3485 [msmX] group (relation type not given)
Adenosine/Inosine/Uridine is linked to the complex of Varpa_3248 [bmpA] group (Varpa_3248 [bmpA], Varpa_4507 [bmpA], Varpa_4486 [bmpA], Varpa_0276 [bmpA]) + Varpa_3253 [nupC]/Varpa_0278 [nupC]/Varpa_4508 [nupC] + Varpa_3251 [nupA]/Varpa_4510 [nupA]/Varpa_0281 [nupA] + Varpa_0277 [nupB]/Varpa_4509 [nupB]/Varpa_3252 [nupB] (relation type not given)
D-Xylose is linked to the complex of Varpa_5737 [xylG] + Varpa_5738 [xylH] + Varpa_5739 [xylF] (relation type not given)
AI-2/D-Ribose/D-Xylose is linked to the complex of Varpa_0804 [rbsA] group (Varpa_0804 [rbsA], Varpa_0357 [rbsA], Varpa_0391 [rbsA], Varpa_5242 [rbsA], Varpa_1434 [rbsA], Varpa_2274 [rbsA], Varpa_5505 [rbsA], Varpa_2649 [rbsA]) + Varpa_0802 [rbsC] group (Varpa_0802 [rbsC], Varpa_0356 [rbsC], Varpa_0390 [rbsC], Varpa_1435 [rbsC], Varpa_2273 [rbsC], Varpa_5504 [rbsC], Varpa_5243 [rbsC], Varpa_2651 [rbsC], Varpa_0803 [rbsC]) + Varpa_0358 [rbsB] group (Varpa_0358 [rbsB], Varpa_0392 [rbsB], Varpa_1436 [rbsB], Varpa_2272 [rbsB], Varpa_5503 [rbsB], Varpa_5241 [rbsB], Varpa_2648 [rbsB], Varpa_3828 [rbsB], Varpa_0805 [rbsB]) (relation type not given)
D-Galactofuranose is linked to the complex of Varpa_1113 [ytfQ] + Varpa_1117 [ytfR] + Varpa_1119 [ytfT]/Varpa_1118 [ytfT] (relation type not given)
Biotin is linked to the complex of Varpa_0404 [bioN] + Varpa_0403 [bioM] + Varpa_0405 [bioY] (relation type not given)
D-Fructose is linked to the complex of Varpa_2270 [frcA] + Varpa_2269 [frcC] + Varpa_2268 [frcB] (relation type not given)
Biotin is linked to Varpa_0405 [bioY] (relation type not given)
sn-Glycerol 3-phosphate is linked to the complex of Varpa_4808 [ugpC] + Varpa_4807 [ugpE] + Varpa_4806 [ugpA] + Varpa_4805 [ugpB] (relation type not given)
Glycerol is linked to the complex of Varpa_2224 [glpS] + Varpa_2227 [glpQ] + Varpa_2226 [glpP] + Varpa_2229 [glpV] + Varpa_2225 [glpT] (relation type not given)

Genes:
Varpa_2695: sulfate ABC transporter, periplasmic sulfate-binding protein [K02048]
Varpa_2667: sulfate ABC transporter, periplasmic sulfate-binding protein [K23163]
Varpa_2696: sulfate ABC transporter, inner membrane subunit CysT [K02046]
Varpa_2697: sulfate ABC transporter, inner membrane subunit CysW [K02047]
Varpa_2698: sulfate ABC transporter, ATPase subunit [K02045; EC 7.3.2.3]
Varpa_3625: extracellular solute-binding protein family 1 [K05772]
Varpa_3626: ABC transporter related protein [K05773]
Varpa_4037: twin-arginine translocation pathway signal [K15576]
Varpa_4038: nitrate ABC transporter, inner membrane subunit [K15577]
Varpa_4039: nitrate ABC transporter, ATPase subunits C and D [K15578; EC 7.3.2.4]
Varpa_4432: taurine ABC transporter, periplasmic binding protein [K15551]
Varpa_4430: binding-protein-dependent transport systems inner membrane component [K15552]
Varpa_4431: ABC transporter related protein [K10831; EC 7.6.2.7]
Varpa_4473: aliphatic sulfonates family ABC transporter, periplasmic ligand-binding protein [K15553]
Varpa_2670: aliphatic sulfonates family ABC transporter, periplasmic ligand-binding protein [K15553]
Varpa_2673: aliphatic sulfonates family ABC transporter, periplasmic ligand-binding protein [K15553]
Varpa_4476: extracellular solute-binding protein family 3 [K15553]
Varpa_4478: substrate-binding region of ABC-type glycine betaine transport system [K15553]
Varpa_2509: hypothetical protein [K15553]
Varpa_1040: nitrate/sulfonate/bicarbonate ABC transporter periplasmic protein [K15553]
Varpa_2477: extracellular solute-binding protein family 3 [K15553]
Varpa_2672: binding-protein-dependent transport systems inner membrane component [K15554]
Varpa_1042: binding-protein-dependent transport systems inner membrane component [K15554]
Varpa_2511: binding-protein-dependent transport systems inner membrane component [K15554]
Varpa_2476: binding-protein-dependent transport systems inner membrane component [K15554]
Varpa_2674: ABC transporter related protein [K15555; EC 7.6.2.14]
Varpa_1041: ABC transporter related protein [K15555; EC 7.6.2.14]
Varpa_2510: ABC transporter related protein [K15555; EC 7.6.2.14]
Varpa_2475: ABC transporter related protein [K15555; EC 7.6.2.14]
Varpa_4737: molybdenum ABC transporter, periplasmic molybdate-binding protein [K02020]
Varpa_2576: putative ABC transporter, periplasmic molybdate binding protein [K02020]
Varpa_3572: extracellular solute-binding protein family 1 [K02020]
Varpa_4738: molybdate ABC transporter, inner membrane subunit [K02018]
Varpa_4736: ABC transporter related protein [K02017; EC 7.3.2.5]
Varpa_2115: extracellular solute-binding protein family 1 [K02012]
Varpa_1181: extracellular solute-binding protein family 1 [K02012]
Varpa_1735: 2-aminoethylphosphonate ABC transport system, 1-aminoethylphosphonate-binding protein component [K02012]
Varpa_1136: 2-aminoethylphosphonate ABC transport system, 1-aminoethylphosphonate-binding protein component [K02012]
Varpa_4275: extracellular solute-binding protein family 1 [K02012]
Varpa_5671: extracellular solute-binding protein family 1 [K02012]
Varpa_2116: binding-protein-dependent transport systems inner membrane component [K02011]
Varpa_1182: binding-protein-dependent transport systems inner membrane component [K02011]
Varpa_1733: 2-aminoethylphosphonate ABC transport system, permease protein [K02011]
Varpa_1139: 2-aminoethylphosphonate ABC transport system, permease protein [K02011]
Varpa_4276: binding-protein-dependent transport systems inner membrane component [K02011]
Varpa_1183: ABC transporter related protein [K02010; EC 7.2.2.7]
Varpa_1734: 2-aminoethylphosphonate ABC transport system, ATP-binding protein component [K02010; EC 7.2.2.7]
Varpa_1138: ABC transporter related protein [K02010; EC 7.2.2.7]
Varpa_4277: ABC transporter related protein [K02010; EC 7.2.2.7]
Varpa_2117: ABC transporter related protein [K02010; EC 7.2.2.7]
Varpa_3413: Substrate-binding region of ABC-type glycine betaine transport system [K02002]
Varpa_3412: binding-protein-dependent transport systems inner membrane component [K02001]
Varpa_3411: glycine betaine/L-proline ABC transporter, ATPase subunit [K02000; EC 7.6.2.9]
Varpa_1906: Substrate-binding region of ABC-type glycine betaine transport system [K05845]
Varpa_1194: ABC transporter related protein [K10111; EC 7.5.2.-]
Varpa_3485: ABC transporter related protein [K10112; EC 7.5.2.-]
Varpa_4067: ABC transporter related protein [K10112; EC 7.5.2.-]
Varpa_5384: ABC transporter related protein [K10112; EC 7.5.2.-]
Varpa_4258: ABC transporter related protein [K10112; EC 7.5.2.-]
Varpa_1191: extracellular solute-binding protein family 1 [K10227]
Varpa_1192: binding-protein-dependent transport systems inner membrane component [K10228]
Varpa_1193: binding-protein-dependent transport systems inner membrane component [K10229]
Varpa_1114: sugar ABC transporter, periplasmic sugar-binding protein [K10546]
Varpa_1116: inner-membrane translocator [K10547]
Varpa_1115: ABC transporter related protein [K10548; EC 7.5.2.-]
Varpa_1244: toluene tolerance family protein [K07323]
Varpa_0308: Mammalian cell entry related domain protein [K02067]
Varpa_1242: Mammalian cell entry related domain protein [K02067]
Varpa_0310: protein of unknown function DUF140 [K02066]
Varpa_1241: protein of unknown function DUF140 [K02066]
Varpa_1245: sulfate transporter/antisigma-factor antagonist STAS [K07122]
Varpa_0309: ABC transporter related protein [K02065]
Varpa_1240: ABC transporter related protein [K02065]
Varpa_3248: basic membrane lipoprotein [K07335]
Varpa_4507: basic membrane lipoprotein [K07335]
Varpa_4486: basic membrane lipoprotein [K07335]
Varpa_0276: basic membrane lipoprotein [K07335]
Varpa_0277: inner-membrane translocator [K23535]
Varpa_4509: inner-membrane translocator [K23535]
Varpa_3252: inner-membrane translocator [K23535]
Varpa_3253: inner-membrane translocator [K23536]
Varpa_0278: inner-membrane translocator [K23536]
Varpa_4508: inner-membrane translocator [K23536]
Varpa_3251: ABC transporter related protein [K23537]
Varpa_4510: ABC transporter related protein [K23537]
Varpa_0281: ABC transporter related protein [K23537]
Varpa_0358: periplasmic binding protein/LacI transcriptional regulator [K10439]
Varpa_0392: sugar ABC transporter [K10439]
Varpa_1436: periplasmic binding protein/LacI transcriptional regulator [K10439]
Varpa_2272: putative sugar ABC transporter, substrate-binding protein [K10439]
Varpa_5503: ABC sugar transporter, periplasmic ligand binding protein [K10439]
Varpa_5241: periplasmic binding protein/LacI transcriptional regulator [K10439]
Varpa_2648: periplasmic binding protein/LacI transcriptional regulator [K10439]
Varpa_3828: ABC sugar transporter, periplasmic ligand binding protein [K10439]
Varpa_0805: putative simple sugar transport system substrate-binding protein [K10439]
Varpa_0802: inner-membrane translocator [K10440]
Varpa_0356: inner-membrane translocator [K10440]
Varpa_0390: inner-membrane translocator [K10440]
Varpa_1435: inner-membrane translocator [K10440]
Varpa_2273: inner-membrane translocator [K10440]
Varpa_5504: inner-membrane translocator [K10440]
Varpa_5243: inner-membrane translocator [K10440]
Varpa_2651: inner-membrane translocator [K10440]
Varpa_0803: inner-membrane translocator [K10440]
Varpa_0804: ABC transporter related protein [K10441; EC 7.5.2.7]
Varpa_0357: ABC transporter related protein [K10441; EC 7.5.2.7]
Varpa_0391: ABC transporter related protein [K10441; EC 7.5.2.7]
Varpa_5242: ABC transporter related protein [K10441; EC 7.5.2.7]
Varpa_1434: ABC transporter related protein [K10441; EC 7.5.2.7]
Varpa_2274: ABC transporter related protein [K10441; EC 7.5.2.7]
Varpa_5505: ABC transporter related protein [K10441; EC 7.5.2.7]
Varpa_2649: ABC transporter related protein [K10441; EC 7.5.2.7]
Varpa_5246: RbsD or FucU transport [K06726; EC 5.4.99.62]
Varpa_1113: periplasmic binding protein/LacI transcriptional regulator [K23508]
Varpa_1119: inner-membrane translocator [K23509]
Varpa_1118: inner-membrane translocator [K23509]
Varpa_1117: ABC transporter related protein [K10820; EC 7.5.2.9]
Varpa_5739: D-xylose ABC transporter, periplasmic substrate-binding protein [K10543]
Varpa_5738: inner-membrane translocator [K10544]
Varpa_5737: ABC transporter related protein [K10545; EC 7.5.2.10]
Varpa_2268: periplasmic binding protein/LacI transcriptional regulator [K10552]
Varpa_2269: inner-membrane translocator [K10553]
Varpa_2270: ABC transporter related protein [K10554]
Varpa_2229: extracellular solute-binding protein [K17321]
Varpa_2226: binding-protein-dependent transport systems inner membrane component [K17322]
Varpa_2227: binding-protein-dependent transport systems inner membrane component [K17323]
Varpa_2224: ABC transporter related protein [K17324]
Varpa_2225: ABC transporter related protein [K17325]
Varpa_4805: extracellular solute-binding protein family 1 [K05813]
Varpa_4806: binding-protein-dependent transport systems inner membrane component [K05814]
Varpa_4807: binding-protein-dependent transport systems inner membrane component [K05815]
Varpa_4808: ABC transporter related protein [K05816; EC 7.6.2.10]
Varpa_2489: phosphate ABC transporter, periplasmic phosphate-binding protein [K02040]
Varpa_2490: phosphate ABC transporter, inner membrane subunit PstC [K02037]
Varpa_2491: phosphate ABC transporter, inner membrane subunit PstA [K02038]
Varpa_2492: phosphate ABC transporter, ATPase subunit [K02036; EC 7.3.2.1]
Varpa_0549: phosphonate ABC transporter, periplasmic phosphonate-binding protein [K02044]
Varpa_2139: phosphonate ABC transporter, periplasmic phosphonate-binding protein [K02044]
Varpa_4727: phosphonate ABC transporter, periplasmic phosphonate-binding protein [K02044]
Varpa_0550: phosphonate ABC transporter, periplasmic phosphonate-binding protein [K02044]
Varpa_2141: phosphonate ABC transporter, inner membrane subunit [K02042]
Varpa_4729: binding-protein-dependent transport systems inner membrane component [K02042]
Varpa_4730: phosphonate ABC transporter, inner membrane subunit [K02042]
Varpa_2140: phosphonate ABC transporter, ATPase subunit [K02041; EC 7.3.2.2]
Varpa_4728: ABC transporter related protein [K02041; EC 7.3.2.2]
Varpa_0852: extracellular solute-binding protein family 3 [K10001]
Varpa_1693: extracellular solute-binding protein family 3 [K10001]
Varpa_0854: polar amino acid ABC transporter, inner membrane subunit [K10002]
Varpa_0853: polar amino acid ABC transporter, inner membrane subunit [K10003]
Varpa_0855: ABC transporter related protein [K10004; EC 7.4.2.1]
Varpa_3219: extracellular solute-binding protein family 3 [K09969]
Varpa_3218: polar amino acid ABC transporter, inner membrane subunit [K09970]
Varpa_3217: polar amino acid ABC transporter, inner membrane subunit [K09971]
Varpa_0090: Extracellular ligand-binding receptor [K01999]
Varpa_0100: Extracellular ligand-binding receptor [K01999]
Varpa_0162: Extracellular ligand-binding receptor [K01999]
Varpa_0211: Extracellular ligand-binding receptor [K01999]
Varpa_0385: Extracellular ligand-binding receptor [K01999]
Varpa_5714: hypothetical protein [K01999]
Varpa_2105: Extracellular ligand-binding receptor [K01999]
Varpa_0816: Extracellular ligand-binding receptor [K01999]
Varpa_0845: Extracellular ligand-binding receptor [K01999]
Varpa_1323: Extracellular ligand-binding receptor [K01999]
Varpa_1656: Extracellular ligand-binding receptor [K01999]
Varpa_1745: Extracellular ligand-binding receptor [K01999]
Varpa_1920: Extracellular ligand-binding receptor [K01999]
Varpa_5409: Extracellular ligand-binding receptor [K01999]
Varpa_3191: Extracellular ligand-binding receptor [K01999]
Varpa_3192: extracellular ligand-binding receptor [K01999]
Varpa_3445: Extracellular ligand-binding receptor [K01999]
Varpa_3476: hypothetical protein [K01999]
Varpa_2832: Extracellular ligand-binding receptor [K01999]
Varpa_3804: Extracellular ligand-binding receptor [K01999]
Varpa_3999: Extracellular ligand-binding receptor [K01999]
Varpa_4000: extracellular ligand-binding receptor [K01999]
Varpa_4033: hypothetical protein [K01999]
Varpa_5950: Extracellular ligand-binding receptor [K01999]
Varpa_5615: Extracellular ligand-binding receptor [K01999]
Varpa_1657: Extracellular ligand-binding receptor [K01999]
Varpa_1660: Extracellular ligand-binding receptor [K01999]
Varpa_2587: Extracellular ligand-binding receptor [K01999]
Varpa_5458: Extracellular ligand-binding receptor [K01999]
Varpa_0099: inner-membrane translocator [K01997]
Varpa_0161: inner-membrane translocator [K01997]
Varpa_0212: inner-membrane translocator [K01997]
Varpa_0384: inner-membrane translocator [K01997]
Varpa_5712: inner-membrane translocator [K01997]
Varpa_5620: inner-membrane translocator [K01997]
Varpa_2107: inner-membrane translocator [K01997]
Varpa_0817: inner-membrane translocator [K01997]
Varpa_1389: inner-membrane translocator [K01997]
Varpa_1322: inner-membrane translocator [K01997]
Varpa_1746: inner-membrane translocator [K01997]
Varpa_1921: inner-membrane translocator [K01997]
Varpa_5408: inner-membrane translocator [K01997]
Varpa_3190: inner-membrane translocator [K01997]
Varpa_3440: inner-membrane translocator [K01997]
Varpa_3478: inner-membrane translocator [K01997]
Varpa_3805: inner-membrane translocator [K01997]
Varpa_3998: inner-membrane translocator [K01997]
Varpa_1661: inner-membrane translocator [K01997]
Varpa_1321: ABC transporter related protein [K01995]
Varpa_1662: ABC transporter related protein [K01995]
Varpa_3806: inner-membrane translocator [K01998]
Varpa_0160: inner-membrane translocator [K01998]
Varpa_0098: inner-membrane translocator [K01998]
Varpa_0383: inner-membrane translocator [K01998]
Varpa_0818: inner-membrane translocator [K01998]
Varpa_3477: inner-membrane translocator [K01998]
Varpa_3439: inner-membrane translocator [K01998]
Varpa_5619: inner-membrane translocator [K01998]
Varpa_2106: inner-membrane translocator [K01998]
Varpa_3189: inner-membrane translocator [K01998]
Varpa_1390: inner-membrane translocator [K01998]
Varpa_1747: inner-membrane translocator [K01998]
Varpa_5407: inner-membrane translocator [K01998]
Varpa_3997: inner-membrane translocator [K01998]
Varpa_1922: inner-membrane translocator [K01998]
Varpa_5713: inner-membrane translocator [K01998]
Varpa_0097: ABC transporter related protein [K01995]
Varpa_0159: ABC transporter related protein [K01995]
Varpa_0213: ABC transporter related protein [K01995]
Varpa_0382: ABC transporter related protein [K01995]
Varpa_5710: ABC transporter related protein [K01995]
Varpa_5618: ABC transporter related protein [K01995]
Varpa_2108: ABC transporter related protein [K01995]
Varpa_0819: ABC transporter related protein [K01995]
Varpa_1391: ABC transporter related protein [K01995]
Varpa_1748: ABC transporter related protein [K01995]
Varpa_1923: ABC transporter related protein [K01995]
Varpa_3188: ABC transporter related protein [K01995]
Varpa_5406: ABC transporter related protein [K01995]
Varpa_3443: ABC transporter related protein [K01995]
Varpa_3479: ABC transporter related protein [K01995]
Varpa_3807: ABC transporter related protein [K01995]
Varpa_4002: ABC transporter related protein [K01995]
Varpa_0158: ABC transporter related protein [K01996]
Varpa_0096: ABC transporter related protein [K01996]
Varpa_0214: ABC transporter related protein [K01996]
Varpa_0381: ABC transporter related protein [K01996]
Varpa_0820: ABC transporter related protein [K01996]
Varpa_3475: ABC transporter related protein [K01996]
Varpa_3441: ABC transporter related protein [K01996]
Varpa_3808: ABC transporter related protein [K01996]
Varpa_5617: ABC transporter related protein [K01996]
Varpa_1663: ABC transporter related protein [K01996]
Varpa_1320: ABC transporter related protein [K01996]
Varpa_2104: ABC transporter related protein [K01996]
Varpa_3187: ABC transporter related protein [K01996]
Varpa_1392: ABC transporter related protein [K01996]
Varpa_1749: ABC transporter related protein [K01996]
Varpa_5405: ABC transporter related protein [K01996]
Varpa_4001: ABC transporter related protein [K01996]
Varpa_1924: ABC transporter related protein [K01996]
Varpa_5715: ABC transporter related protein [K01996]
Varpa_4374: NLPA lipoprotein [K02073]
Varpa_4377: lipoprotein, YaeC family [K02073]
Varpa_4375: binding-protein-dependent transport systems inner membrane component [K02072]
Varpa_4376: ABC transporter related protein [K02071]
Varpa_3566: urea ABC transporter, urea binding protein [K11959]
Varpa_4651: urea ABC transporter, urea binding protein [K11959]
Varpa_4650: urea ABC transporter, permease protein UrtB [K11960]
Varpa_3565: urea ABC transporter, permease protein UrtB [K11960]
Varpa_3564: urea ABC transporter, permease protein UrtC [K11961]
Varpa_4649: urea ABC transporter, permease protein UrtC [K11961]
Varpa_3563: urea ABC transporter, ATP-binding protein UrtD [K11962]
Varpa_4648: urea ABC transporter, ATP-binding protein UrtD [K11962]
Varpa_4647: urea ABC transporter, ATP-binding protein UrtE [K11963]
Varpa_3562: urea ABC transporter, ATP-binding protein UrtE [K11963]
Varpa_0425: extracellular solute-binding protein family 5 [K12368]
Varpa_0421: binding-protein-dependent transport systems inner membrane component [K12369]
Varpa_0422: binding-protein-dependent transport systems inner membrane component [K12370]
Varpa_0423: oligopeptide/dipeptide ABC transporter, ATPase subunit [K12371]
Varpa_0424: oligopeptide/dipeptide ABC transporter, ATPase subunit [K12372]
Varpa_2623: extracellular solute-binding protein family 5 [K13889]
Varpa_2622: binding-protein-dependent transport systems inner membrane component [K13890]
Varpa_2621: binding-protein-dependent transport systems inner membrane component [K13891]
Varpa_2624: oligopeptide/dipeptide ABC transporter, ATPase subunit [K13892]
Varpa_2842: extracellular solute-binding protein family 5 [K13893]
Varpa_2843: binding-protein-dependent transport systems inner membrane component [K13894]
Varpa_2844: binding-protein-dependent transport systems inner membrane component [K13895]
Varpa_2845: ABC transporter related protein [K13896]
Varpa_0405: BioY protein [K03523]
Varpa_0404: cobalt transport protein [K16783]
Varpa_0403: ABC transporter related protein [K16784; EC 7.6.2.-]
Varpa_0792: ABC-2 type transporter [K09690]
Varpa_0791: ABC transporter related protein [K09691; EC 7.5.2.14]
Varpa_5648: ABC-2 type transporter, NodJ family [K09694]
Varpa_5647: ABC transporter related protein [K09695]
Varpa_1290: lipoprotein releasing system, transmembrane protein, LolC/E family [K09808]
Varpa_1291: lipoprotein releasing system, ATP-binding protein [K09810; EC 7.6.2.-]
Varpa_2828: permease YjgP/YjgQ family protein [K07091]
Varpa_2827: permease YjgP/YjgQ family protein [K11720]
Varpa_0483: ABC transporter related protein [K06861; EC 7.5.2.5]
Varpa_2716: lipid A ABC exporter, fused ATPase and inner membrane subunits MsbA [K11085; EC 7.5.2.6]
Varpa_0847: ABC transporter related protein [K24821]
Varpa_2432: ABC transporter related protein [K18893]
Varpa_5038: type I secretion system ATPase [K12541]
Varpa_5164: ABC transporter related protein [K12541]
Varpa_4317: ABC transporter related protein [K05685; EC 7.6.2.-]
Varpa_2701: ABC transporter related protein [K05685; EC 7.6.2.-]
Varpa_4320: cyclic peptide transporter [K06160]
Varpa_1134: ABC transporter domain-containing protein [K02471]
